One subsystem of EcuniculiEC1 (maureencarey/paradigm), a genome-scale metabolic model of an organism or community that the file does not name: 3 reactions and 3 genes.
The model file names no subsystems; reactions are grouped by the subsystem or pathway that their identifiers have in BiGG, VMH, KEGG or MetaCyc, so a group may be only a fragment of its pathway.

- AMP + Inorganic triphosphate → ADP + Diphosphate in the cytosol. Adenylate kinase (Inorganic triphosphate) (EC 2.7.4.3), encoded by AEWD_060600-t26_1-p1.
- 5-Methylcytosine + H2O + H+ → Ammonium + Thymine in the cytosol. 5-Methylcytosine aminohydrolase (EC 3.5.4.1), encoded by AEWD_092040-t26_1-p1.
- ATP + Ammonium + UTP → ADP + CTP + 2 H+ + Phosphate in the cytosol. CTP synthase  NH3 (EC 6.3.4.2), encoded by AEWD_110870-t26_1-p1.

Subsystem: Nucleotide Metabolism